D-Glutamine and D-glutamate metabolism in Neisseria elongata
Subsystem of 495.31 (emmamglass/PATHGENN), a genome-scale metabolic model of Neisseria elongata. It holds 3 reactions and 4 genes.
The model file names no subsystems; reactions are grouped by the subsystem or pathway that their identifiers have in BiGG, VMH, KEGG or MetaCyc, so a group may be only a fragment of its pathway.
The model names genes by KEGG entries, such as nel:NELON_02910. These are probably homologs, not this organism's own genes.

- UDP-MurNAc + ATP + L-Alanine -> UDP-N-acetylmuramoyl-L-alanine + ADP + Phosphate + H+ in the cytosol. UDP-N-acetylmuramate:L-alanine ligase (ADP-forming) (EC 6.3.2.8), encoded by nel:NELON_02910 or rto:RTO_14700.
- UDP-N-acetylmuramoyl-L-alanine + ATP + D-Glutamate -> UDP-N-acetylmuramoyl-L-alanyl-D-glutamate + ADP + Phosphate + H+ in the cytosol. UDP-N-acetylmuramoyl-L-alanine:D-glutamate ligase(ADP-forming) (EC 6.3.2.9), encoded by nmj:NM96_10530.
- L-Glutamate <-> D-Glutamate in the cytosol. Glutamate Racemase (EC 5.1.1.3), encoded by nel:NELON_03195.